AGORA2 Selenomonas ruminantium L14: Lysine metabolism
Organism: Selenomonas ruminantium L14
8 reactions and 6 genes.

1. N-acetyl-L,L-diaminopimelate deacetylase, EC 3.5.1.47
   H2O + N6-Acetyl-LL-2,6-diaminoheptanedioate <-> LL-2,6-Diaminoheptanedioate + Acetate  (cytosol)
   Genes: Selenomonas_ruminantium_L14__.RAST.CDS.2053
   MetaNetX MNXR6536

2. L,L-diaminopimelate aminotransferase, EC 2.6.1.83
   LL-2,6-Diaminoheptanedioate + 2-Oxoglutarate <-> L-glutamate + H2O + H+ + 2,3,4,5-Tetrahydrodipicolinate  (cytosol)
   Genes: Selenomonas_ruminantium_L14__.RAST.CDS.711
   MetaNetX MNXR33992

3. diaminopimelate epimerase, EC 5.1.1.7
   LL-2,6-Diaminoheptanedioate <-> meso-2,6-Diaminoheptanedioate  (cytosol)
   Genes: Selenomonas_ruminantium_L14__.RAST.CDS.931
   MetaNetX MNXR1432

4. diaminopimelate decarboxylase, EC 4.1.1.20
   meso-2,6-Diaminoheptanedioate + H+ -> CO2 + L-lysine  (cytosol)
   Genes: Selenomonas_ruminantium_L14__.RAST.CDS.562
   MetaNetX MNXR1430

5. lysine decarboxylase, EC 4.1.1.18
   H+ + L-lysine -> 1,5-Diaminopentane + CO2  (cytosol)
   Genes: Selenomonas_ruminantium_L14__.RAST.CDS.871 or Selenomonas_ruminantium_L14__.RAST.CDS.1785
   MetaNetX MNXR3346

6. dihydrodipicolinate synthase, EC 4.3.3.7
   L-Aspartate 4-semialdehyde + Pyruvate -> 2,3-Dihydrodipicolinate + 2 H2O + H+  (cytosol)
   MetaNetX MNXR1557

7. dihydrodipicolinate reductase (NADPH), EC 1.3.1.26
   2,3-Dihydrodipicolinate + H+ + NADPH -> NADP+ + 2,3,4,5-Tetrahydrodipicolinate  (cytosol)
   MetaNetX MNXR1556

8. L-2-Amino-6-oxopimelate conversion to 2,3,4,5-Tetrahydrodipicolinate (spontaneous)
   L-2-Amino-6-oxopimelate -> H2O + H+ + 2,3,4,5-Tetrahydrodipicolinate  (cytosol)
   MetaNetX MNXR15641

Genes: Selenomonas_ruminantium_L14__.RAST.CDS.711, Selenomonas_ruminantium_L14__.RAST.CDS.2053, Selenomonas_ruminantium_L14__.RAST.CDS.562, Selenomonas_ruminantium_L14__.RAST.CDS.931, Selenomonas_ruminantium_L14__.RAST.CDS.871, Selenomonas_ruminantium_L14__.RAST.CDS.1785